One subsystem of AGORA2 Enterococcus faecalis B1843, a genome-scale metabolic model of Enterococcus faecalis B1843, version 2.01: 3 reactions and 5 genes.

1. Acetyl Coenzyme A Carboxylase, EC 6.4.1.2
   Acetyl-CoA + ATP + Bicarbonate → ADP + H+ + Malonyl-CoA + phosphate  (cytosol)
   Genes: S9M_RS04190
   Rhea 11311; KEGG R00742; MetaNetX MNXR95219

2. Malonyl Coenzyme A-Acp Transacylase, EC 2.3.1.85
   acyl carrier protein + Malonyl-CoA ⇌ CoA + Malonyl-[acyl-carrier protein]  (cytosol)
   Genes: S9M_RS17515
   MetaNetX MNXR35619

3. Acetyl Coenzyme A Acp Transacylase, EC 2.3.1.38
   acyl carrier protein + Acetyl-CoA ⇌ Acetyl-ACP + CoA  (cytosol)
   Genes: (S9M_RS05435 or S9M_RS17505) and S9M_RS17530
   MetaNetX MNXR35617

Subsystem: Fatty acid oxidation